Cardiolipin Biosynthesis CL(13:0/a-15:0/18:0/25:0) (SMP0270883)

Organism: Mus musculus
Category: Metabolite Pathway / Metabolic

Description:
Cardiolipin (CL) is an important component of the inner mitochondrial membrane where it constitutes about 20% of the total lipid composition. It is essential for the optimal function of numerous enzymes that are involved in mitochondrial energy metabolism (Wikipedia). Cardiolipin biosynthesis occurs mainly in the mitochondria, but there also exists an alternative synthesis route for CDP-diacylglycerol that takes place in the endoplasmic reticulum. This second route may supplement this pathway. All membrane-localized enzymes are coloured dark green in the image. First, dihydroxyacetone phosphate (or glycerone phosphate) from glycolysis is used by the cytosolic enzyme glycerol-3-phosphate dehydrogenase [NAD(+)] to synthesize sn-glycerol 3-phosphate. Second, the mitochondrial outer membrane enzyme glycerol-3-phosphate acyltransferase esterifies an acyl-group to the sn-1 position of sn-glycerol 3-phosphate to form 1-acyl-sn-glycerol 3-phosphate (lysophosphatidic acid or LPA). Third, the enzyme 1-acyl-sn-glycerol-3-phosphate acyltransferase converts LPA into phosphatidic acid (PA or 1,2-diacyl-sn-glycerol 3-phosphate) by esterifying an acyl-group to the sn-2 position of the glycerol backbone. PA is then transferred to the inner mitochondrial membrane to continue cardiolipin synthesis. Fourth, magnesium-dependent phosphatidate cytidylyltransferase catalyzes the conversion of PA into CDP-diacylglycerol. Fifth, CDP-diacylglycerol--glycerol-3-phosphate 3-phosphatidyltransferase synthesizes phosphatidylglycerophosphate (PGP). Sixth, phosphatidylglycerophosphatase and protein-tyrosine phosphatase dephosphorylates PGP to form phosphatidylglycerol (PG). Last, cardiolipin synthase catalyzes the synthesis of cardiolipin by transferring a phosphatidyl group from a second CDP-diacylglycerol to PG. It requires a divalent metal cation cofactor.

Proteins:
Glycerol-3-phosphate dehydrogenase [NAD(+)], cytoplasmic (Gpd1, P13707); Glycerol-3-phosphate dehydrogenase [NAD(+)], cytoplasmic (Gpd1, Q5DTS5); 1-Acyl-sn-glycerol-3-phosphate acyltransferase epsilon (Agpat5, Q9D1E8); 1-acyl-sn-glycerol-3-phosphate acyltransferase epsilon (Agpat5, Q8CGN6); Phosphatidate cytidylyltransferase 2 (Cds2, Q99L43); Phosphatidate cytidylyltransferase 2 (Cds2, Q6NSU1); CDP-diacylglycerol--glycerol-3-phosphate 3-phosphatidyltransferase, mitochondrial (Pgs1, Q8BHF7); CDP-diacylglycerol--glycerol-3-phosphate 3-phosphatidyltransferase, mitochondrial (Pgs1, Q8R4R7); Phosphatidylglycerophosphatase and protein-tyrosine phosphatase 1 (Ptpmt1, Q66GT5); Phosphatidylglycerophosphatase and protein-tyrosine phosphatase 1 (Ptpmt1, Q9D622); Glycerol-3-phosphate acyltransferase; Cardiolipin synthase

Genes in the diagram:
Gpam, Crls1

Metabolites:
Anteisopentadecanoyl-CoA; CDP-DG(18:0/25:0); Coenzyme A; Cytidine monophosphate; Cytidine triphosphate; Dihydroxyacetone phosphate; Glycerol 3-phosphate; Hydrogen Ion; NAD; NADH; PG(16:0/16:0); Phosphate; Pyrophosphate; Tridecanoyl-CoA; Water

Reactions among these elements:
1. Dihydroxyacetone phosphate + NADH => Glycerol 3-phosphate + NAD; enzyme: Glycerol-3-phosphate dehydrogenase [NAD(+)], cytoplasmic (Gpd1)

References:
PMID 3027100, PMID 3755721, PMID 3015943, PMID 1721057, PMID 16682971, PMID 16141072